One subsystem of 1199191.3 (emmamglass/PATHGENN), a genome-scale metabolic model of Legionella pneumophila subsp. pneumophila str. Thunder Bay: 24 reactions and 19 genes.
The model file names no subsystems; reactions are grouped by the subsystem or pathway that their identifiers have in BiGG, VMH, KEGG or MetaCyc, so a group may be only a fragment of its pathway.
Gene identifiers with a prefix, such as lpu:LPE509_02712, appear to be sequence matches in KEGG and can belong to other species.

- 1,2-diacyl-sn-glycerol 3-phosphate + CTP ⇌ CDP-diacylglycerol + PPi in the cytosol. CTP:phosphatidate cytidyltransferase (EC 2.7.7.41), encoded by lpu:LPE509_02712.
- Glycerol-3-phosphate + CDP-diacylglycerol ⇌ Phosphatidylglycerophosphate + CMP + H+ in the cytosol. CDPdiacylglycerol:sn-glycerol-3-phosphate 3-phosphatidyltransferase (EC 2.7.8.5), encoded by lpn:lpg2293.
- H2O + Phosphatidylglycerophosphate ⇌ Phosphate + Phosphatidylglycerol in the cytosol. Phosphatidylglycerophosphate phosphohydrolase (EC 3.1.3.27), encoded by bme:BMEII1103 or lph:LPV_0853.
- 2 Phosphatidylglycerol ⇌ Glycerol + Cardiolipin in the cytosol. cardiolipin synthase (EC 2.7.8.-), encoded by xph:XppCFBP6546_13635 or lpn:lpg1888.
- CDP-diacylglycerol + Phosphatidylglycerol ⇌ Cardiolipin + CMP + H+ in the cytosol. Cdp-Diacylglycerol:Phosphatidylglycerol 3-Phosphatidyltransferase (EC 2.7.8.-), encoded by lpu:LPE509_00229.
- Choline + CDP-diacylglycerol ⇌ CMP + H+ + Lecithin in the cytosol. CDP-diacylglycerol:choline O-phosphatidyltransferase (EC 2.7.8.24), encoded by lpn:lpg1584.
- Phosphatidyl-N-dimethylethanolamine + S-Adenosyl-L-methionine ⇌ Lecithin + S-Adenosyl-homocysteine + H+ in the cytosol. S-Adenosyl-L-Methionine:Phosphatidyl-N-Dimethylethanolamine N-Methyltransferase (EC 2.1.1.71), encoded by lpu:LPE509_00941 or sva:SVA_2165.
- S-Adenosyl-L-methionine + Phosphatidylethanolamine ⇌ Phosphatidyl-N-methylethanolamine + S-Adenosyl-homocysteine + H+ in the cytosol. S-Adenosyl-L-methionine:phosphatidylethanolamine N-methyltransferase (EC 2.1.1.17), encoded by lpu:LPE509_00941 or sva:SVA_2165.
- S-Adenosyl-L-methionine + Phosphatidyl-N-methylethanolamine ⇌ S-Adenosyl-homocysteine + H+ + Phosphatidyl-N-dimethylethanolamine in the cytosol. Phosphatidyl-N-Methylethanolamine N-Methyltransferase (EC 2.1.1.71), encoded by lpu:LPE509_00941 or sva:SVA_2165.
- H2O + Lecithin ⇌ H+ + 2-Lysolecithin + Fatty acid in the cytosol. Phosphatidylcholine 2-acylhydrolase (EC 3.1.1.4), encoded by sku:Sulku_2659 or ome:OLMES_3852.
- 2-Lysolecithin + H2O ⇌ Carboxylic acid + H+ + Glycerophosphocholine in the cytosol. 2-Lysophosphatidylcholine Acylhydrolase (EC 3.1.1.5), encoded by dal:Dalk_2094.
- L-1-Lysophosphatidylethanolamine + H2O ⇌ Carboxylic acid + H+ + Glycerophosphoethanolamine in the cytosol. L-2-Lysophosphatidylethanolamine aldehydohydrolase (EC 3.1.1.5), encoded by dal:Dalk_2094.
- L-2-Lysophosphatidylethanolamine + H2O ⇌ Carboxylic acid + H+ + Glycerophosphoethanolamine in the cytosol. 1-Acyl-sn-glycero-3-phosphoethanolamine aldehydohydrolase (EC 3.1.1.5), encoded by dal:Dalk_2094.
- H2O + ps_BS ⇌ 2-Acyl-sn-glycero-3-phosphoserine + Carboxylic acid + H+ in the cytosol. Phosphatidylserine 1-acylhydrolase (EC 3.1.1.32), encoded by sku:Sulku_2659.
- H2O + Phosphatidylethanolamine ⇌ L-2-Lysophosphatidylethanolamine + Carboxylic acid + H+ in the cytosol. Phosphatidylethanolamine 2-acylhydrolase (EC 3.1.1.4), encoded by sku:Sulku_2659 or ome:OLMES_3852.
- H2O + Phosphatidylethanolamine ⇌ Carboxylic acid + H+ + L-1-Lysophosphatidylethanolamine in the cytosol. Phosphatidylethanolamine 1-acylhydrolase (EC 3.1.1.32), encoded by sku:Sulku_2659.
- Glycerophosphoethanolamine + H2O → Aminoethanol + H+ + Glycerol-3-phosphate in the cytosol. Glycerophosphodiester phosphodiesterase (Glycerophosphoethanolamine) (EC 3.1.4.2, 3.1.4.46), encoded by lpn:lpg2970 or dva:DAD186_20950 or lpn:lpg2274.
- Glycerol-3-phosphate + FAD ⇌ Glycerone-phosphate + FADH2 in the cytosol. RXN-6841 (EC 1.1.5.3, 1.1.99.5), encoded by lpn:lpg1413.
- NAD + Glycerol-3-phosphate ⇌ NADH + H+ + Glycerone-phosphate in the cytosol. 1.1.1.8-RXN (EC 1.1.1.94), encoded by lpu:LPE509_00784.
- NADP + Glycerol-3-phosphate ⇌ NADPH + H+ + Glycerone-phosphate in the cytosol. Glycerol-3-Phosphate Dehydrogenase (Nad(P)+)-(Nadp) (EC 1.1.1.94), encoded by lpu:LPE509_00784.
- Glycerophosphocholine + H2O → Choline + H+ + Glycerol-3-phosphate in the cytosol. Sn-Glycero-3-Phosphocholine Glycerophosphohydrolase (EC 3.1.4.2, 3.1.4.46), encoded by lpn:lpg2970 or dva:DAD186_20950 or lpn:lpg2274.
- 3-Lysolecithin + H2O ⇌ H+ + Glycerophosphocholine + Fatty acid in the cytosol. 2-Acyl-sn-glycero-3-phosphocholine acylhydrolase (EC 3.1.1.5), encoded by dal:Dalk_2094.
- H2O + Lecithin ⇌ H+ + 3-Lysolecithin + Fatty acid in the cytosol. Phosphatidylcholine 1-acylhydrolase (EC 3.1.1.32), encoded by sku:Sulku_2659.
- ps_BS + H+ ⇌ CO2 + Phosphatidylethanolamine in the cytosol. Phsophatidyl-L-serine carboxy-lyase (EC 4.1.1.65), encoded by lpn:lpg2974.

Subsystem: Glycerophospholipid metabolism